Transport in Gardnerella vaginalis
Subsystem of 2702.513 (emmamglass/bacterialvaginosis_interactions), a genome-scale metabolic model of Gardnerella vaginalis. It holds 68 reactions.
The model file names no subsystems; reactions are grouped by the subsystem or pathway that their identifiers have in BiGG, VMH, KEGG or MetaCyc, so a group may be only a fragment of its pathway.

- Malonyl-CoA [extracellular] ⇌ Malonyl-CoA [cytosol]. -, no gene assigned.
- Trithionate [extracellular] + Ubiquinol-8 [extracellular] ⇌ Ubiquinone-8 [cytosol] + Sulfite [cytosol] + H2S2O3 [cytosol]. Trithionate Reductase, no gene assigned.
- Tetrathionate [extracellular] + methymenaquinol 7 [extracellular] ⇌ 2 H2S2O3 [cytosol] + methylmenaquinone 7 [cytosol]. Tetrathionate Reductase, no gene assigned.
- 2 fe3 [extracellular] + methymenaquinol 7 [extracellular] ⇌ 2 Fe2+ [cytosol] + methylmenaquinone 7 [cytosol] + 2 H+ [cytosol]. Fe (III) Reductase (methylmenaquinone 7: 2H per 2 e-), no gene assigned.
- 2 Co3+ [extracellular] + methymenaquinol 7 [extracellular] ⇌ 2 H+ [cytosol] + 2 Co2+ [cytosol] + methylmenaquinone 7 [cytosol]. Co(III) Reductase: S. oneidensis, no gene assigned.
- H+ [extracellular] + Citrate [extracellular] + Co2+ [extracellular] ⇌ H+ [cytosol] + Citrate [cytosol] + Co2+ [cytosol]. citrate transport in via Co complex, no gene assigned.
- Citrate [extracellular] + Oxaloacetate [extracellular] ⇌ Citrate [cytosol] + Oxaloacetate [cytosol]. Dicarboxylate/tricarboxylate carrier (oaa:cit), no gene assigned.
- 2-Oxoglutarate [extracellular] + Oxaloacetate [extracellular] ⇌ 2-Oxoglutarate [cytosol] + Oxaloacetate [cytosol]. Dicarboxylate/tricarboxylate carrier (oaa:akg), no gene assigned.
- Farnesyldiphosphate [extracellular] ⇌ Farnesyldiphosphate [cytosol]. farnesyl diphosphate transport (mitochondrial), no gene assigned.
- Ala-Ala [extracellular] ⇌ Ala-Ala [cytosol]. D-alanyl-D-alanine (DalaDala) transport via diffusion (extracellular to periplasm), no gene assigned.
- Farnesylfarnesylgeraniol [extracellular] ⇌ Farnesylfarnesylgeraniol [cytosol]. all-trans-Octaprenyl diphosphate, no gene assigned.
- 5-Methyltetrahydrofolate [extracellular] ⇌ 5-Methyltetrahydrofolate [cytosol]. 5-Methyltetrahydrofolate mitochondrial transport via diffusion, no gene assigned.
- UDP-N-acetylglucosamine [extracellular] ⇌ UDP-N-acetylglucosamine [cytosol]. UDP-N-acetyl-D-glucosamine transport via diffusion (extracellular to periplasm), no gene assigned.
- Ca2+ [extracellular] + H+ [extracellular] ⇌ Ca2+ [cytosol] + H+ [cytosol]. calcium transport in/out via proton antiporter (EC 2.A.19.-.-), no gene assigned.
- 2 NADPH [cytosol] + O2 [cytosol] + 14 H+ [cytosol] → 2 H2O [extracellular] + 2 NADP [cytosol] + 12 H+ [extracellular]. Light_rxn_1, no gene assigned.
- tetracosanoate [extracellular] ⇌ tetracosanoate [cytosol]. fatty acid peroxisomal transport, no gene assigned.
- H+ [extracellular] + Nitrite [extracellular] + 3 Ubiquinol-8 [extracellular] → 2 H2O [cytosol] + NH3 [cytosol] + 3 Ubiquinone-8 [cytosol]. nitrite Reductase (Ubiquinole-8, periplasm), no gene assigned.
- Dihydropteroate [extracellular] ⇌ Dihydropteroate [cytosol]. Dihydropteroate mitochondrial transport via diffusion, no gene assigned.
- (2R)-2-azaniumyl-4-{[(2R)-2-azaniumyl-2-carboxylatoethyl]sulfanyl}butanoate [extracellular] ⇌ (2R)-2-azaniumyl-4-{[(2R)-2-azaniumyl-2-carboxylatoethyl]sulfanyl}butanoate [cytosol]. L-cystine transport, no gene assigned.
- Mn2+ [extracellular] ⇌ Mn2+ [cytosol]. manganese transport in via permease (no H+), no gene assigned.
- L-ala-L-gln [extracellular] ⇌ L-ala-L-gln [cytosol]. Dipeptide transport (ala-gln), no gene assigned.
- Dethiobiotin [extracellular] ⇌ Dethiobiotin [cytosol]. Transport of dethiobiotin, mitochondrial, no gene assigned.
- 3MOP [extracellular] ⇌ 3MOP [cytosol]. 3-Methyl-2-oxopentanoate transport, diffusion, mitochondrial, no gene assigned.
- 1,3-Bisphospho-D-glycerate [extracellular] ⇌ 1,3-Bisphospho-D-glycerate [cytosol]. Intracellular 3 Phospho D Glyceroyl Phosphate Transport Between Cytosol And Plastid, no gene assigned.
- N-Acetyl-D-glucosamine(anhydrous)N-Acetylmuramic acid [extracellular] + H+ [extracellular] ⇌ H+ [cytosol] + N-Acetyl-D-glucosamine(anhydrous)N-Acetylmuramic acid [cytosol]. GlcNAc-anhMurNAc transport in via proton symport (periplasm), no gene assigned.
- Prephenate [extracellular] ⇌ Prephenate [cytosol]. prephenate transport, no gene assigned.
- Glycerophosphoglycerol [extracellular] ⇌ Glycerophosphoglycerol [cytosol]. glycerophoglycerol transport via diffusion (extracellular to periplasm), no gene assigned.
- kdo2-lipid iva [extracellular] ⇌ kdo2-lipid iva [cytosol]. KDO(2)-lipid IV A transport via vector (periplasm to extracellular), no gene assigned.
- L-ala-L-leu [extracellular] ⇌ L-ala-L-leu [cytosol]. Dipeptide transport (ala-leu), no gene assigned.
- TPP [extracellular] ⇌ TPP [cytosol]. Mitochondrial thiamine pyrophosphate carrier 1, no gene assigned.
- Sphinganine 1-phosphate [extracellular] ⇌ Sphinganine 1-phosphate [cytosol]. sphinganine 1-phosphate endoplasmic reticular transport, no gene assigned.
- L-Prolinylglycine [extracellular] ⇌ L-Prolinylglycine [cytosol]. L-Prolinylglycine transport via diffusion (extracellular to periplasm), no gene assigned.
- L-met-L-ala [extracellular] ⇌ L-met-L-ala [cytosol]. Dipeptide transport (met-ala), no gene assigned.
- N-Acetyl-D-glucosamine(anhydrous)N-Acetylmuramyl-tripeptide [extracellular] + H+ [extracellular] ⇌ H+ [cytosol] + N-Acetyl-D-glucosamine(anhydrous)N-Acetylmuramyl-tripeptide [cytosol]. GlcNAc-anhMurNAc tripeptide transport in via proton symport (periplasm), no gene assigned.
- L-ala-L-thr [extracellular] ⇌ L-ala-L-thr [cytosol]. Dipeptide transport (ala-thr), no gene assigned.
- Quinolinate [extracellular] ⇌ Quinolinate [cytosol]. Quinolinate reversible mitochondrial transport, no gene assigned.
- Mg [extracellular] ⇌ Mg [cytosol]. magnesium transport in/out via permease (no H+) (EC 1.A.35.-.-), no gene assigned.
- L-ala-L-his [extracellular] ⇌ L-ala-L-his [cytosol]. Dipeptide transport (ala-his), no gene assigned.
- Tetradecenoyl-CoA [extracellular] + H2O [extracellular] + ATP [cytosol] ⇌ ADP [cytosol] + Phosphate [cytosol] + H+ [cytosol] + Tetradecenoyl-CoA [cytosol]. fatty acid peroxisomal transport via ABC system, no gene assigned.
- 3-Methyl-2-oxobutanoate [extracellular] ⇌ 3-Methyl-2-oxobutanoate [cytosol]. rxn11316, no gene assigned.
- 6-hydroxymethyl dihydropterin [extracellular] ⇌ 6-hydroxymethyl dihydropterin [cytosol]. hydroxymethyldihydropterin transport, no gene assigned.
- dAMP [extracellular] ⇌ dAMP [cytosol]. dAMP transport via diffusion (extracellular to periplasm), no gene assigned.
- Phosphopantetheine [extracellular] ⇌ Phosphopantetheine [cytosol]. panthetheine 4'-phosphate reversible mitochondrial transport, no gene assigned.
- FADH2 [extracellular] ⇌ FADH2 [cytosol]. Intracellular_FADH2_transport, no gene assigned.
- gly-L-asn [extracellular] ⇌ gly-L-asn [cytosol]. Dipeptide transport (gly-asn), no gene assigned.
- H+ [extracellular] + Malonate [extracellular] + Na+ [extracellular] ⇌ CO2 [cytosol] + Acetate [cytosol] + Na+ [cytosol]. rxn46442_c (EC 7.2.4.d), no gene assigned.
- fructoselysine [extracellular] + H+ [extracellular] ⇌ fructoselysine [cytosol] + H+ [cytosol]. Fructoselysine transport via proton symport (periplasm), no gene assigned.
- 2 Cl- [extracellular] + H+ [extracellular] ⇌ H+ [cytosol] + 2 Cl- [cytosol]. Chloride/Proton Antiport, no gene assigned.
- Sulfate [extracellular] + H+ [extracellular] ⇌ Sulfate [cytosol] + H+ [cytosol]. sulfate transport in via proton symport (EC 2.A.53.-.-), no gene assigned.
- L-Isoleucine [extracellular] + Na+ [extracellular] ⇌ L-Isoleucine [cytosol] + Na+ [cytosol]. L-Isoleucine Transport In Via Sodium Symport, no gene assigned.
- 2 L-Methionine [extracellular] + 2 H+ [extracellular] ⇌ 2 L-Methionine [cytosol] + 2 H+ [cytosol]. Cotransport of L-methionine and H+, no gene assigned.
- 2 H+ [extracellular] + 2 L-Cysteine [extracellular] ⇌ 2 H+ [cytosol] + 2 L-Cysteine [cytosol]. Cotransport of L-cysteine and H+, no gene assigned.
- 2 L-Alanine [extracellular] + 2 H+ [extracellular] ⇌ 2 L-Alanine [cytosol] + 2 H+ [cytosol]. Cotransport of L-alanine and H+, no gene assigned.
- 2 L-Phenylalanine [extracellular] + 2 H+ [extracellular] ⇌ 2 L-Phenylalanine [cytosol] + 2 H+ [cytosol]. Cotransport of L-phenylalanine and H+, no gene assigned.
- L-Arginine [extracellular] + L-Glutamine [extracellular] ⇌ L-Arginine [cytosol] + L-Glutamine [cytosol]. sodium independent glutamine/arginine exchange, no gene assigned.
- L-Tryptophan [extracellular] ⇌ L-Tryptophan [cytosol]. tryptophan uptake, no gene assigned.
- L-Glutamate [extracellular] + L-Aspartate [extracellular] ⇌ L-Glutamate [cytosol] + L-Aspartate [cytosol]. aspartate-glutamate peroxisomal shuttle, no gene assigned.
- L-Glutamate [extracellular] + L-Proline [extracellular] ⇌ L-Glutamate [cytosol] + L-Proline [cytosol]. -, no gene assigned.
- 2 H+ [extracellular] + 2 L-Histidine [extracellular] ⇌ 2 H+ [cytosol] + 2 L-Histidine [cytosol]. Cotransport of L-histidine and H+, no gene assigned.
- L-Threonine [extracellular] + Na+ [extracellular] ⇌ L-Threonine [cytosol] + Na+ [cytosol]. L-threonine  via sodium symport (periplasm), no gene assigned.
- L-Tyrosine [extracellular] ⇌ L-Tyrosine [cytosol]. L-tyrosine transport via diffusion (extracellular to periplasm), no gene assigned.
- L-Asparagine [extracellular] ⇌ L-Asparagine [cytosol]. Trans-Rxnbwi-115362.Ce.Maizeexp.Asn_Asn, no gene assigned.
- 2 Glycine [extracellular] + 2 H+ [extracellular] ⇌ 2 Glycine [cytosol] + 2 H+ [cytosol]. Cotransport of L-glycine and H+, no gene assigned.
- L-Lysine [extracellular] + H2O [extracellular] + ATP [cytosol] → ADP [cytosol] + Phosphate [cytosol] + L-Lysine [cytosol] + H+ [cytosol]. Atp Phosphohydrolase (Polar-Amino-Acid-Importing) (EC 3.6.3.21), no gene assigned.
- D-Glucose [extracellular] + Phosphoenolpyruvate [cytosol] → Pyruvate [cytosol] + D-glucose-6-phosphate [cytosol]. D-Glucose Transport Via Pep:Pyr Pts, no gene assigned.
- 2 L-Serine [extracellular] + 2 H+ [extracellular] ⇌ 2 L-Serine [cytosol] + 2 H+ [cytosol]. Cotransport of L-serine and H+, no gene assigned.
- L-Valine [extracellular] + Na+ [extracellular] ⇌ L-Valine [cytosol] + Na+ [cytosol]. L-Valine Transport In Via Sodium Symport, no gene assigned.
- 2 H+ [extracellular] + 2 L-Leucine [extracellular] ⇌ 2 H+ [cytosol] + 2 L-Leucine [cytosol]. Cotransport of L-leucine and H+, no gene assigned.